Streptomycin biosynthesis in Bifidobacterium breve
Subsystem of 1685.10 (emmamglass/ProbioticsAndWomensHealth), a genome-scale metabolic model of Bifidobacterium breve. It holds 5 reactions and 16 genes.
The model file names no subsystems; reactions are grouped by the subsystem or pathway that their identifiers have in BiGG, VMH, KEGG or MetaCyc, so a group may be only a fragment of its pathway.
Gene identifiers with a prefix, such as vne:CFK40_14525, appear to be sequence matches in KEGG and can belong to other species.

1. Hexokinase, EC 2.7.1.1, 2.7.1.2
   ATP + D-Glucose ⇌ ADP + H+ + D-glucose-6-phosphate  (cytosol)
   Genes: vne:CFK40_14525 or ooe:OEOE_0920 or bbrj:B7017_0816 or bbru:Bbr_0161 or tjr:TherJR_2721 or sale:EPH95_00425 or dca:Desca_2521 or leif:HF024_00685 or plw:D5F53_09795 or bbre:B12L_1412 or bsca:BBSC_1786 or mtim:DIR46_18485

2. Dttp:Alpha-D-Glucose-1-Phosphate Thymidylyltransferase, EC 2.7.7.24
   Glucose-1-phosphate + TTP ⇌ dTDPglucose + PPi  (cytosol)
   Genes: bbp:BBPR_0078

3. Dtdp-Glucose 4,6-Dehydratase, EC 4.2.1.46
   dTDPglucose → H2O + dTDP-4-oxo-6-deoxy-D-glucose  (cytosol)
   Genes: bbrj:B7017_2010

4. dTDP-4-dehydro-6-deoxy-D-glucose 3,5-epimerase, EC 5.1.3.13
   dTDP-4-oxo-6-deoxy-D-glucose ⇌ dTDP-4-oxo-L-rhamnose  (cytosol)
   Genes: mhos:CXR34_13810

5. Myo-Inositol-1(Or 4)-Monophosphatase, EC 3.1.3.25
   Inositol 3-phosphate + H2O → Phosphate + L-Inositol  (cytosol)
   Genes: bbre:B12L_1323